Pathway: Pentose and glucuronate interconversions - Mesorhizobium sp. 131-2-1
KEGG pathway mesx00040
Organism: Mesorhizobium sp. 131-2-1
Projected from a reference pathway through KEGG orthologs, so not all of it need apply to this organism.
Only part of this genome's gene assignments is listed here.
Class: Metabolism > Carbohydrate metabolism

[Reactions]
  L-Xylulose <=> L-Lyxose (R01906, EC 5.3.1.-). Catalysed by L-rhamnose isomerase / sugar isomerase: MesoLj131a_64950.
